Path2Models BMID000000142182: Carotenoid biosynthesis
Organism: Mesorhizobium australicum (strain LMG 24608 / HAMBI 3006 / WSM2073)
3 reactions and 1 gene.
The model assigns no subsystems; reactions are grouped by the KEGG pathway of their KEGG reaction, so a group may be only a fragment of its pathway. Arrows are two-way because the pipeline did not curate directions.

1. Geranylgeranyl-diphosphate:geranylgeranyl-diphosphate geranylgeranyltransferase, EC 2.5.1.32, 2.5.1.99
   2 Geranylgeranyl diphosphate <=> diphosphate(3-) + (1R,2R,3R)-prephytoene diphosphate  (intracellular)
   Genes: MESAU_RS18385 [Mesau_03773]

2. prephytoene diphosphate:geranylgeranyl-diphosphate geranylgeranyltransferase, EC 2.5.1.32
   diphosphate(3-) + 15-cis-phytoene <=> (1R,2R,3R)-prephytoene diphosphate  (intracellular)
   Genes: MESAU_RS18385 [Mesau_03773]

3. prephytoene diphosphate:geranylgeranyl-diphosphate geranylgeranyltransferase, EC 2.5.1.32, 2.5.1.99
   diphosphate(3-) + all-trans-phytoene <=> (1R,2R,3R)-prephytoene diphosphate  (intracellular)
   Genes: MESAU_RS18385 [Mesau_03773]